Folate biosynthesis in Collinsella sp. MS5
Subsystem of 1499681.0 (lanl/friendlyNets), a genome-scale metabolic model of Collinsella sp. MS5. It holds 11 reactions and 6 genes.
The model file names no subsystems; reactions are grouped by the subsystem or pathway that their identifiers have in BiGG, VMH, KEGG or MetaCyc, so a group may be only a fragment of its pathway.

reaction | equation | compartment | EC | gene rule | PMID
rxn00302_c0: GTP 8,9-hydrolase | H2O + GTP -> Formamidopyrimidine nucleoside triphosphate | cytosol | 3.5.4.16 | MBU9062820.1 | -
rxn03419_c0: formamidopyrimidine nucleoside triphosphate amidohydrolase | Formamidopyrimidine nucleoside triphosphate + H2O <-> Formate + 2,5-Diaminopyrimidine nucleoside triphosphate + H+ | cytosol | 3.5.4.16 | MBU9062820.1 | -
rxn03421_c0: 2,5-Diaminopyrimidine nucleoside triphosphate mutase | 2,5-Diaminopyrimidine nucleoside triphosphate <-> 2,5-Diamino-6-(5'-triphosphoryl-3',4'-trihydroxy-2'-oxopentyl)- amino-4-oxopyrimidine | cytosol | 3.5.4.16 | MBU9062779.1 or MBU9062820.1 | -
rxn03174_c0: 2-Amino-4-hydroxy-6-(erythro-1,2,3-trihydroxypropyl) dihydropteridine triphosphate hydrolase | 2,5-Diamino-6-(5'-triphosphoryl-3',4'-trihydroxy-2'-oxopentyl)- amino-4-oxopyrimidine -> 7,8-Dihydroneopterin 3'-triphosphate + H2O | cytosol | 3.5.4.16 | MBU9062820.1 | -
rxn03167_c0: 2-Amino-4-hydroxy-6-(erythro-1,2,3-trihydroxypropyl) dihydropteridine triphosphate phosphohydrolase (alkaline optimum) | 3 H2O + 7,8-Dihydroneopterin 3'-triphosphate -> 3 Phosphate + 3 H+ + Dihydroneopterin | cytosol | 3.1.3.1 | MBU9062821.1 | -
rxn02504_c0: 2-amino-4-hydroxy-6-(D-erythro-1,2,3-trihydroxypropyl)-7,8-dihydropteridine glycolaldehyde-lyase | Dihydroneopterin <-> Glycolaldehyde + 6-hydroxymethyl dihydropterin | cytosol | 4.1.2.25 | MBU9062822.1 | -
rxn02503_c0: ATP:2-amino-4-hydroxy-6-hydroxymethyl-7,8-dihydropteridine 6'-pyrophosphotransferase | ATP + 6-hydroxymethyl dihydropterin -> AMP + H+ + 2-Amino-4-hydroxy-6-hydroxymethyl-7-8-dihydropteridinediphosphate | cytosol | 2.7.6.3 | MBU9062496.1 | -
rxn02201_c0: 2-amino-4-hydroxy-6-hydroxymethyl-7,8-dihydropteridine-diphosphate:4-aminobenzoate 2-amino-4-hydroxydihydropteridine-6-methenyltransferase | ABEE + 2-Amino-4-hydroxy-6-hydroxymethyl-7-8-dihydropteridinediphosphate -> PPi + H+ + Dihydropteroate | cytosol | 2.5.1.15 | MBU9062496.1 or MBU9062496.1 | -
rxn02200_c0: 2-amino-4-hydroxy-6-hydroxymethyl-7,8-dihydropteridine:4-aminobenzoate 2-amino-4-hydroxydihydropteridine-6-methenyltransferase | ABEE + 6-hydroxymethyl dihydropterin <-> H2O + Dihydropteroate | cytosol | 2.5.1.15 | MBU9062496.1 or MBU9062496.1 | -
rxn01603_c0: 7,8-dihydropteroate:L-glutamate ligase (ADP-forming) | ATP + L-Glutamate + Dihydropteroate -> ADP + Phosphate + H+ + Dihydrofolate | cytosol | 6.3.2.12, 6.3.2.17 | MBU9063009.1 and MBU9063009.1 | -
rxn00689_c0: Tetrahydrofolate:L-glutamate gamma-ligase (ADP-forming) | ATP + L-Glutamate + Tetrahydrofolate -> THF-L-glutamate + ADP + Phosphate + H+ | cytosol | 6.3.2.17 | MBU9063009.1 | -